Pentose and glucuronate interconversions in Anaeromyxobacter dehalogenans (strain 2CP-1 / ATCC BAA-258)
Subsystem of Path2Models BMID000000140385, a genome-scale metabolic model of Anaeromyxobacter dehalogenans (strain 2CP-1 / ATCC BAA-258). It holds 3 reactions and 10 genes.
The model assigns no subsystems; reactions are grouped by the KEGG pathway of their KEGG reaction, so a group may be only a fragment of its pathway. Arrows are two-way because the pipeline did not curate directions.

1. D-Ribulose-5-phosphate 3-epimerase, EC 5.1.3.1
   D-xylulose 5-phosphate(2-) ⇌ D-ribulose 5-phosphate(2-)  (intracellular)
   Genes: A2cp1_4115 or MetaCyc_GH35_4171_MONOMER

2. UTP:alpha-D-glucose-1-phosphate uridylyltransferase, EC 2.7.7.9
   H(+) + diphosphate(3-) + UDP-D-glucose(2-) ⇌ H(+) + UTP (3-) + alpha-D-glucose 1-phosphate(2-)  (intracellular)
   Genes: A2cp1_3621 or MetaCyc_GH35_3670_MONOMER

3. UDP-glucose:NAD+ 6-oxidoreductase, EC 1.1.1.22
   H2O + UDP-D-glucose(2-) + 2 NAD(+) ⇌ 3 H(+) + 2 NADH(2-) + UDP-alpha-D-glucuronate(3-)  (intracellular)
   Genes: A2cp1_1185 or A2cp1_4460 or MetaCyc_GH35_1193_MONOMER or MetaCyc_GH35_1496_MONOMER or MetaCyc_GH35_4507_MONOMER or MetaCyc_GH35_4516_MONOMER